# Sulfur relay system - Xanthomonas oryzae pv. oryzae MAFF 311018
KEGG pathway xom04122
Organism: Xanthomonas oryzae pv. oryzae MAFF 311018 (Prokaryotes > Bacteria > other Gammaproteobacteria > Xanthomonas)
Genes are placed on KEGG's reference pathway by orthology. The organism may not use every step.
Class: Genetic Information Processing > Folding, sorting and degradation

Interactions and regulation (reference wiring, genes placed by orthology)
Key: -> activation, -| inhibition, => induced expression, =| repressed expression, --- binding, -+- dissociation, ..> indirect effect, -/- lost interaction, ... state change.
XOO0962 [moaD] -> XOO0963 [MOCS2B]

Genes
XOO2320: thiosulfate sulfurtransferase [K01011; EC 2.8.1.1, 2.8.1.2]
XOO2415: Probable tRNA (5-methylaminomethyl-2-thiouridylate)-methyltransferase [K00566; EC 2.8.1.13]
XOO0963: molybdopterin-converting factor chain 2 [K03635; EC 2.8.1.12]
XOO0959: molybdenum cofactor biosynthesis protein A [K03639; EC 4.1.99.22]
XOO0962: molybdopterin-converting factor chain 1 [K03636]
XOO0961: molybdenum cofactor biosynthesis protein C [K03637; EC 4.6.1.17]
XOO3412: molybdopterin biosynthesis protein B [K03638; EC 2.7.7.75]
XOO3176: conserved hypothetical protein [K03154]
